A KEGG organism pathway
Organism: Marilutibacter alkalisoli (Prokaryotes > Bacteria > other Gammaproteobacteria > Marilutibacter) (part 2 of 2)
Projected from a reference pathway through KEGG orthologs, so not all of it need apply to this organism.

[Reaction sequence 11]
4) [Glycine cleavage system H]-N6-octanoyl-L-lysine => Dihydrolipoylprotein. [Glycine cleavage system H]-N6-octanoyl-L-lysine + [Fe-S] cluster scaffold protein carrying a [4Fe-4S]2+ cluster + 2 S-Adenosyl-L-methionine + 2 Reduced [2Fe-2S] ferredoxin + 8 H+ <=> Dihydrolipoylprotein + [Fe-S] cluster scaffold protein + 2 Hydrogen sulfide + 4 Fe2+ + 2 L-Methionine + 2 5'-Deoxyadenosine + 2 Oxidized [2Fe-2S] ferredoxin (R12424, EC 2.8.1.8). Catalysed by lipoyl synthase: lipA.

[Reaction sequence 12]
1) L-Glutamate => gamma-L-Glutamyl-L-cysteine. ATP + L-Glutamate + L-Cysteine <=> ADP + Orthophosphate + gamma-L-Glutamyl-L-cysteine (R00894, EC 6.3.2.2). Catalysed by glutamate---cysteine ligase: FKV23_01420.
2) gamma-L-Glutamyl-L-cysteine => Glutathione. ATP + gamma-L-Glutamyl-L-cysteine + Glycine <=> ADP + Orthophosphate + Glutathione (R00497, EC 6.3.2.3). Catalysed by glutathione synthase: gshB (FKV23_12520), FKV23_13400.

[Reaction sequence 13 (genes listed for only part of it)]
1) L-Tryptophan => L-Formylkynurenine. L-Tryptophan + Oxygen <=> L-Formylkynurenine (R00678, EC 1.13.11.11). Catalysed by tryptophan 2,3-dioxygenase: FKV23_14125.
2) L-Formylkynurenine => L-Kynurenine. Reaction R01959. No gene is listed for this step.
3) L-Kynurenine => 3-Hydroxy-L-kynurenine. L-Kynurenine + Oxygen + NADPH + H+ <=> 3-Hydroxy-L-kynurenine + NADP+ + H2O (R01960, EC 1.14.13.9). Catalysed by kynurenine 3-monooxygenase: FKV23_07515.
4) 3-Hydroxy-L-kynurenine => 3-Hydroxyanthranilate. 3-Hydroxy-L-kynurenine + H2O <=> 3-Hydroxyanthranilate + L-Alanine (R02668, EC 3.7.1.3). Catalysed by kynureninase: kynU (FKV23_07520).
5) 3-Hydroxyanthranilate => 2-Amino-3-carboxymuconate semialdehyde. 3-Hydroxyanthranilate + Oxygen <=> 2-Amino-3-carboxymuconate semialdehyde (R02665, EC 1.13.11.6). Catalysed by 3-hydroxyanthranilate 3,4-dioxygenase: FKV23_07530.
6) 2-Amino-3-carboxymuconate semialdehyde => Quinolinate. Quinolinate + H2O <=> 2-Amino-3-carboxymuconate semialdehyde (R04293). Non-enzymatic.
7) Quinolinate => Nicotinate D-ribonucleotide. Nicotinate D-ribonucleotide + Diphosphate + CO2 <=> Quinolinate + 5-Phospho-alpha-D-ribose 1-diphosphate (R03348, EC 2.4.2.19). Catalysed by nicotinate-nucleotide pyrophosphorylase (carboxylating): nadC (FKV23_04385).
8) Nicotinate D-ribonucleotide => Deamino-NAD+. ATP + Nicotinate D-ribonucleotide <=> Diphosphate + Deamino-NAD+ (R03005, EC 2.7.7.18). Catalysed by nicotinate-nucleotide adenylyltransferase: nadD (FKV23_11645).
9) Deamino-NAD+ => NAD+. ATP + Deamino-NAD+ + Ammonia <=> AMP + Diphosphate + NAD+ (R00189, EC 6.3.1.5). Catalysed by NAD+ synthase: nadE (FKV23_07845). Alternatively: ATP + Deamino-NAD+ + L-Glutamine + H2O <=> AMP + Diphosphate + NAD+ + L-Glutamate (R00257, EC 6.3.5.1). Catalysed by NAD+ synthase (glutamine-hydrolysing): FKV23_13185.

[Reaction sequence 14 (genes listed for only part of it)]
1) Chorismate <=> 4-Hydroxybenzoate. 4-Hydroxybenzoate + Pyruvate <=> Chorismate (R01302, EC 4.1.3.40). Catalysed by chorismate lyase / 3-hydroxybenzoate synthase: FKV23_00765.
2) 4-Hydroxybenzoate + all-trans-Polyprenyl diphosphate => 4-Hydroxy-3-polyprenylbenzoate. all-trans-Polyprenyl diphosphate + 4-Hydroxybenzoate <=> 4-Hydroxy-3-polyprenylbenzoate + Diphosphate (R05000, EC 2.5.1.39). Catalysed by 4-hydroxybenzoate polyprenyltransferase: FKV23_00665.
3) 4-Hydroxy-3-polyprenylbenzoate => 2-Polyprenylphenol. Reaction R04985. No gene is listed for this step.
4) 2-Polyprenylphenol => 2-Polyprenyl-6-hydroxyphenol. Reaction R08768. No gene is listed for this step.
5) 2-Polyprenyl-6-hydroxyphenol => 2-Polyprenyl-6-methoxyphenol. 2-Polyprenyl-6-hydroxyphenol + S-Adenosyl-L-methionine <=> 2-Polyprenyl-6-methoxyphenol + S-Adenosyl-L-homocysteine (R08769, EC 2.1.1.222). Catalysed by 2-polyprenyl-6-hydroxyphenyl methylase / 3-demethylubiquinone-9 3-methyltransferase: ubiG (FKV23_10240).
6) 2-Polyprenyl-6-methoxyphenol => 2-Methoxy-6-all-trans-polyprenyl-1,4-benzoquinol. 2-Polyprenyl-6-methoxyphenol + Oxygen <=> 2-Methoxy-6-all-trans-polyprenyl-1,4-benzoquinol + H2O (R12658, EC 1.14.13.-). Catalysed by 2-octaprenyl-6-methoxyphenol hydroxylase: ubiH (FKV23_12325).
7) 2-Methoxy-6-all-trans-polyprenyl-1,4-benzoquinol => 5-Methoxy-2-methyl-3-(all-trans-polyprenyl)benzene-1,4-diol. S-Adenosyl-L-methionine + 2-Methoxy-6-all-trans-polyprenyl-1,4-benzoquinol <=> S-Adenosyl-L-homocysteine + 5-Methoxy-2-methyl-3-(all-trans-polyprenyl)benzene-1,4-diol (R09737, EC 2.1.1.201). Catalysed by demethylmenaquinone methyltransferase / 2-methoxy-6-polyprenyl-1,4-benzoquinol methylase: ubiE (FKV23_14705).
8) 5-Methoxy-2-methyl-3-(all-trans-polyprenyl)benzene-1,4-diol => 3-Demethylubiquinol. 5-Methoxy-2-methyl-3-(all-trans-polyprenyl)benzene-1,4-diol + Reduced acceptor + Oxygen <=> 3-Demethylubiquinol + Acceptor + H2O (R12067, EC 1.14.99.60). Catalysed by 3-demethoxyubiquinol 3-hydroxylase: FKV23_12320; 3-demethoxyubiquinol 3-hydroxylase: coq7 (FKV23_13920).
9) 3-Demethylubiquinol => Ubiquinol. S-Adenosyl-L-methionine + 3-Demethylubiquinol <=> S-Adenosyl-L-homocysteine + Ubiquinol (R12657, EC 2.1.1.64). Catalysed by 2-polyprenyl-6-hydroxyphenyl methylase / 3-demethylubiquinone-9 3-methyltransferase: ubiG.

[Reaction sequence 15]
1) L-Glutamine => Carbamoyl phosphate. 2 ATP + L-Glutamine + HCO3- + H2O <=> 2 ADP + Orthophosphate + L-Glutamate + Carbamoyl phosphate (R00575, EC 6.3.5.5). Catalysed by carbamoyl-phosphate synthase large subunit: carB (FKV23_07725); carbamoyl-phosphate synthase small subunit: carA (FKV23_07720).
2) Carbamoyl phosphate => N-Carbamoyl-L-aspartate. Carbamoyl phosphate + L-Aspartate <=> Orthophosphate + N-Carbamoyl-L-aspartate (R01397, EC 2.1.3.2). Catalysed by aspartate carbamoyltransferase catalytic subunit: FKV23_03855.
3) N-Carbamoyl-L-aspartate => (S)-Dihydroorotate. (S)-Dihydroorotate + H2O <=> N-Carbamoyl-L-aspartate (R01993, EC 3.5.2.3). Catalysed by dihydroorotase: FKV23_10215.
4) (S)-Dihydroorotate => Orotate. (S)-Dihydroorotate + Quinone <=> Orotate + Hydroquinone (R01868, EC 1.3.5.2). Catalysed by dihydroorotate dehydrogenase: FKV23_10535.
5) Orotate + 5-Phospho-alpha-D-ribose 1-diphosphate => Orotidine 5'-phosphate. Orotidine 5'-phosphate + Diphosphate <=> Orotate + 5-Phospho-alpha-D-ribose 1-diphosphate (R01870, EC 2.4.2.10). Catalysed by orotate phosphoribosyltransferase: pyrE (FKV23_00980).
6) Orotidine 5'-phosphate => UMP. Orotidine 5'-phosphate <=> UMP + CO2 (R00965, EC 4.1.1.23). Catalysed by orotidine-5'-phosphate decarboxylase: pyrF (FKV23_13470).

[Reaction sequence 16 (genes listed for only part of it)]
1) Sulfur-carrier protein => Adenylyl-[sulfur-carrier protein]. Reaction R07459. No gene is listed for this step.
2) Adenylyl-[sulfur-carrier protein] => Thiocarboxy-[sulfur-carrier protein]. Reaction R07461. No gene is listed for this step.
3) New starting compound: L-Tyrosine => Iminoglycine. Reaction R10246. No gene is listed for this step.
4) 1-Deoxy-D-xylulose 5-phosphate + Iminoglycine + Thiocarboxy-[sulfur-carrier protein] => 2-[(2R,5Z)-2-Carboxy-4-methylthiazol-5(2H)-ylidene]ethyl phosphate. 1-Deoxy-D-xylulose 5-phosphate + Iminoglycine + Thiocarboxy-[sulfur-carrier protein] <=> 2-[(2R,5Z)-2-Carboxy-4-methylthiazol-5(2H)-ylidene]ethyl phosphate + Sulfur-carrier protein + 2 H2O (R10247, EC 2.8.1.10). Catalysed by thiazole synthase: FKV23_03345.
5) 2-[(2R,5Z)-2-Carboxy-4-methylthiazol-5(2H)-ylidene]ethyl phosphate => 2-(2-Carboxy-4-methylthiazol-5-yl)ethyl phosphate. Reaction R09977. No gene is listed for this step.
6) New starting compound: Aminoimidazole ribotide => 4-Amino-2-methyl-5-(phosphooxymethyl)pyrimidine. Aminoimidazole ribotide + S-Adenosyl-L-methionine <=> 4-Amino-2-methyl-5-(phosphooxymethyl)pyrimidine + 5'-Deoxyadenosine + L-Methionine + Formate + CO (R03472, EC 4.1.99.17). Catalysed by phosphomethylpyrimidine synthase: thiC (FKV23_02620).
7) 4-Amino-2-methyl-5-(phosphooxymethyl)pyrimidine => 4-Amino-5-hydroxymethyl-2-methylpyrimidine diphosphate. ATP + 4-Amino-2-methyl-5-(phosphooxymethyl)pyrimidine <=> ADP + 4-Amino-5-hydroxymethyl-2-methylpyrimidine diphosphate (R04509, EC 2.7.4.7). Catalysed by hydroxymethylpyrimidine/phosphomethylpyrimidine kinase: thiD (FKV23_06385).
8) 4-Amino-5-hydroxymethyl-2-methylpyrimidine diphosphate + 2-(2-Carboxy-4-methylthiazol-5-yl)ethyl phosphate => Thiamin monophosphate. 4-Amino-5-hydroxymethyl-2-methylpyrimidine diphosphate + 2-(2-Carboxy-4-methylthiazol-5-yl)ethyl phosphate <=> Thiamin monophosphate + Diphosphate + CO2 (R10712, EC 2.5.1.3). Catalysed by thiamine-phosphate pyrophosphorylase: FKV23_02715.
9) Thiamin monophosphate => Thiamin diphosphate. ATP + Thiamin monophosphate <=> ADP + Thiamin diphosphate (R00617, EC 2.7.4.16). Catalysed by thiamine-monophosphate kinase: thiL (FKV23_13415).

[Reaction sequence 17 (genes listed for only part of it)]
1) D-Erythrose 4-phosphate <=> 4-Phospho-D-erythronate. Reaction R01825. No gene is listed for this step.
2) 4-Phospho-D-erythronate <=> 2-Oxo-3-hydroxy-4-phosphobutanoate. Reaction R04210. No gene is listed for this step.
3) 2-Oxo-3-hydroxy-4-phosphobutanoate <=> O-Phospho-4-hydroxy-L-threonine. O-Phospho-4-hydroxy-L-threonine + 2-Oxoglutarate <=> 2-Oxo-3-hydroxy-4-phosphobutanoate + L-Glutamate (R05085, EC 2.6.1.52). Catalysed by phosphoserine aminotransferase: serC (FKV23_08485).
4) O-Phospho-4-hydroxy-L-threonine => 2-Amino-3-oxo-4-phosphonooxybutyrate. O-Phospho-4-hydroxy-L-threonine + NAD+ <=> 2-Amino-3-oxo-4-phosphonooxybutyrate + NADH + H+ (R05681, EC 1.1.1.262). Catalysed by 4-hydroxythreonine-4-phosphate dehydrogenase: pdxA (FKV23_12355).
5) 2-Amino-3-oxo-4-phosphonooxybutyrate => 3-Amino-2-oxopropyl phosphate. 2-Amino-3-oxo-4-phosphonooxybutyrate <=> 3-Amino-2-oxopropyl phosphate + CO2 (R07406, EC 1.1.1.262). Catalysed by 4-hydroxythreonine-4-phosphate dehydrogenase: pdxA.
6) 3-Amino-2-oxopropyl phosphate => Pyridoxine phosphate. 3-Amino-2-oxopropyl phosphate + 1-Deoxy-D-xylulose 5-phosphate <=> Pyridoxine phosphate + Orthophosphate + 2 H2O (R05838, EC 2.6.99.2). Catalysed by pyridoxine 5-phosphate synthase: FKV23_00065.
7) Pyridoxine phosphate => Pyridoxal phosphate. Pyridoxine phosphate + Oxygen <=> Hydrogen peroxide + Pyridoxal phosphate (R00278, EC 1.4.3.5). Catalysed by pyridoxamine 5'-phosphate oxidase: pdxH (FKV23_03800).

[Reaction sequence 18 (genes listed for only part of it)]
1) L-Valine <=> 3-Methyl-2-oxobutanoic acid. L-Valine + 2-Oxoglutarate <=> 3-Methyl-2-oxobutanoic acid + L-Glutamate (R01214, EC 2.6.1.42). Catalysed by branched-chain amino acid aminotransferase: FKV23_02565, FKV23_03385, FKV23_04495.
2) 3-Methyl-2-oxobutanoic acid => 2-Dehydropantoate. 5,10-Methylenetetrahydrofolate + 3-Methyl-2-oxobutanoic acid + H2O <=> Tetrahydrofolate + 2-Dehydropantoate (R01226, EC 2.1.2.11). Catalysed by 3-methyl-2-oxobutanoate hydroxymethyltransferase: panB (FKV23_06450).
3) 2-Dehydropantoate => (R)-Pantoate. Reaction R02472. No gene is listed for this step.
4) New starting compound: L-Aspartate => beta-Alanine. L-Aspartate <=> beta-Alanine + CO2 (R00489, EC 4.1.1.11). Catalysed by aspartate 1-decarboxylase: FKV23_06460.
5) (R)-Pantoate + beta-Alanine => Pantothenate. ATP + (R)-Pantoate + beta-Alanine <=> AMP + Diphosphate + Pantothenate (R02473, EC 6.3.2.1). Catalysed by pantoate--beta-alanine ligase: FKV23_06455.

[Reaction sequence 19 (genes listed for only part of it)]
1) Tetrahydrofolate => 5,10-Methylenetetrahydrofolate. 5,10-Methylenetetrahydrofolate + Glycine + H2O <=> Tetrahydrofolate + L-Serine (R00945, EC 2.1.2.1). Catalysed by glycine hydroxymethyltransferase: FKV23_13460.
2) 5,10-Methylenetetrahydrofolate <=> 5,10-Methenyltetrahydrofolate. 5,10-Methylenetetrahydrofolate + NADP+ <=> 5,10-Methenyltetrahydrofolate + NADPH (R01220, EC 1.5.1.5). Catalysed by methylenetetrahydrofolate dehydrogenase (NADP+) / methenyltetrahydrofolate cyclohydrolase: folD (FKV23_08160).
3) 5,10-Methenyltetrahydrofolate <=> 10-Formyltetrahydrofolate. 5,10-Methenyltetrahydrofolate + H2O <=> 10-Formyltetrahydrofolate + H+ (R01655, EC 3.5.4.9). Catalysed by methylenetetrahydrofolate dehydrogenase (NADP+) / methenyltetrahydrofolate cyclohydrolase: folD.
4) 10-Formyltetrahydrofolate => Tetrahydrofolate. Reaction R00943. No gene is listed for this step.

[Reaction sequence 20 (genes listed for only part of it)]
1) Pantothenate => D-4'-Phosphopantothenate. ATP + Pantothenate <=> ADP + D-4'-Phosphopantothenate (R03018, EC 2.7.1.33). Catalysed by type III pantothenate kinase: FKV23_14210.
2) D-4'-Phosphopantothenate => (R)-4'-Phosphopantothenoyl-L-cysteine. Reaction R04230 or R04231. No gene is listed for this step.
3) (R)-4'-Phosphopantothenoyl-L-cysteine => Pantetheine 4'-phosphate. Reaction R03269. No gene is listed for this step.
4) Pantetheine 4'-phosphate => Dephospho-CoA. ATP + Pantetheine 4'-phosphate <=> Diphosphate + Dephospho-CoA (R03035, EC 2.7.7.3). Catalysed by pantetheine-phosphate adenylyltransferase: coaD (FKV23_04665).
5) Dephospho-CoA => CoA. ATP + Dephospho-CoA <=> ADP + CoA (R00130, EC 2.7.1.24). Catalysed by dephospho-CoA kinase: FKV23_13260.

[Further reactions]
* Cobyrinate => Cob(II)yrinate a,c diamide. Cobyrinate + 2 L-Glutamine + 2 ATP + 2 H2O <=> Cob(II)yrinate a,c diamide + 2 L-Glutamate + 2 ADP + 2 Orthophosphate (R05815, EC 6.3.5.11). Catalysed by cobyrinic acid a,c-diamide synthase: FKV23_13115.
* 1,4-Dihydroxy-2-naphthoyl-CoA => 1,4-Dihydroxy-2-naphthoate. 1,4-Dihydroxy-2-naphthoyl-CoA + H2O <=> 1,4-Dihydroxy-2-naphthoate + CoA (R07262, EC 3.1.2.28). Catalysed by 1,4-dihydroxy-2-naphthoyl-CoA hydrolase: FKV23_16090.
* Hydrogenobyrinate => Hydrogenobyrinate a,c diamide. Hydrogenobyrinate + 2 L-Glutamine + 2 ATP + 2 H2O <=> Hydrogenobyrinate a,c diamide + 2 Orthophosphate + 2 L-Glutamate + 2 ADP (R05224, EC 6.3.5.9). Catalysed by cobyrinic acid a,c-diamide synthase: FKV23_13115.
* Demethylmenaquinol => Menaquinol. Demethylmenaquinol + S-Adenosyl-L-methionine <=> Menaquinol + S-Adenosyl-L-homocysteine (R09736, EC 2.1.1.163). Catalysed by demethylmenaquinone methyltransferase / 2-methoxy-6-polyprenyl-1,4-benzoquinol methylase: ubiE.
* Coproporphyrin III => Fe-coproporphyrin III. Fe-coproporphyrin III + 2 H+ <=> Coproporphyrin III + Fe2+ (R11329, EC 4.99.1.9). Catalysed by protoporphyrin/coproporphyrin ferrochelatase: FKV23_16535.
* D-Glucose 1-phosphate => UDP-glucose. UTP + D-Glucose 1-phosphate <=> Diphosphate + UDP-glucose (R00289, EC 2.7.7.9). Catalysed by UTP--glucose-1-phosphate uridylyltransferase: galU (FKV23_08265).
* UDP-glucose => UDP-glucuronate. UDP-glucose + H2O + 2 NAD+ <=> UDP-glucuronate + 2 NADH + 2 H+ (R00286, EC 1.1.1.22). Catalysed by UDPglucose 6-dehydrogenase: FKV23_07450.
* beta-D-Glucuronoside => D-Glucuronate. H2O + beta-D-Glucuronoside <=> D-Glucuronate + Alcohol (R01478, EC 3.2.1.31). Catalysed by beta-glucuronidase: FKV23_14945.
* Thiamin monophosphate => Thiamine. Thiamin monophosphate + H2O <=> Thiamine + Orthophosphate (R02135, EC 3.1.3.1). Catalysed by alkaline phosphatase: FKV23_05375.
* 8-Amino-7-(carboxyamino)nonanoate => Dethiobiotin. 8-Amino-7-(carboxyamino)nonanoate + ATP <=> Dethiobiotin + ADP + Orthophosphate (R12934, EC 6.3.3.3). Catalysed by dethiobiotin synthetase: bioD.
* 4-Amino-4-deoxychorismate => 4-Aminobenzoate. 4-Amino-4-deoxychorismate <=> 4-Aminobenzoate + Pyruvate (R05553, EC 4.1.3.38). Catalysed by 4-amino-4-deoxychorismate lyase: pabC (FKV23_10780).
* Phylloquinone => Phylloquinol. Phylloquinone + NADH + H+ <=> Phylloquinol + NAD+ (R03816, EC 1.6.5.2). Catalysed by NAD(P)H dehydrogenase (quinone): FKV23_04030; NAD(P)H dehydrogenase (quinone): FKV23_01475, wrbA (FKV23_12030).
* Heme => Heme O. Heme + H2O + trans,trans-Farnesyl diphosphate <=> Heme O + Diphosphate (R07411, EC 2.5.1.141). Catalysed by heme o synthase: FKV23_01145.
* GTP => 7,8-Dihydroneopterin 3'-triphosphate. GTP + H2O <=> 7,8-Dihydroneopterin 3'-triphosphate + Formate (R00424, EC 3.5.4.16). Catalysed by GTP cyclohydrolase IA: folE; GTP cyclohydrolase IB: FKV23_10225.
* 7,8-Dihydroneopterin 3'-triphosphate => 6-Pyruvoyltetrahydropterin. 7,8-Dihydroneopterin 3'-triphosphate <=> 6-Pyruvoyltetrahydropterin + Triphosphate (R04286, EC 4.2.3.12). Catalysed by 6-pyruvoyltetrahydropterin/6-carboxytetrahydropterin synthase: queD (FKV23_02195).
* 4-Methyl-5-(2-phosphooxyethyl)thiazole + 4-Amino-5-hydroxymethyl-2-methylpyrimidine diphosphate => Thiamin monophosphate. 4-Amino-5-hydroxymethyl-2-methylpyrimidine diphosphate + 4-Methyl-5-(2-phosphooxyethyl)thiazole <=> Diphosphate + Thiamin monophosphate (R03223, EC 2.5.1.3). Catalysed by thiamine-phosphate pyrophosphorylase: FKV23_02715.
* Menaquinone => Menaquinol. Menaquinone + H+ + NADH <=> Menaquinol + NAD+ (R02964, EC 1.6.5.2). Catalysed by NAD(P)H dehydrogenase (quinone): FKV23_04030; NAD(P)H dehydrogenase (quinone): FKV23_01475, wrbA.
* NAD+ => NADP+. ATP + NAD+ <=> ADP + NADP+ (R00104, EC 2.7.1.23). Catalysed by NAD+ kinase: FKV23_07490.
* Dihydrofolate <=> Folate. Dihydrofolate + NAD+ <=> Folate + NADH + H+ (R02235, EC 1.5.1.3). Catalysed by dihydrofolate reductase: FKV23_12380.
* Folate => Tetrahydrofolate. Tetrahydrofolate + 2 NAD+ <=> Folate + 2 NADH + 2 H+ (R00937, EC 1.5.1.3). Catalysed by dihydrofolate reductase: FKV23_12380.
* Tetrahydrofolate <=> THF-L-glutamate. ATP + Tetrahydrofolate + L-Glutamate <=> ADP + Orthophosphate + THF-L-glutamate (R00942, EC 6.3.2.17). Catalysed by dihydrofolate synthase / folylpolyglutamate synthase: folC.
* Folate => Tetrahydrofolate. Tetrahydrofolate + 2 NADP+ <=> Folate + 2 NADPH + 2 H+ (R00940, EC 1.5.1.3). Catalysed by dihydrofolate reductase: FKV23_12380.
* Dihydrofolate <=> Folate. Dihydrofolate + NADP+ <=> Folate + NADPH + H+ (R02236, EC 1.5.1.3). Catalysed by dihydrofolate reductase: FKV23_12380.
* UDP-glucuronate <=> UDP-D-galacturonate (R01385, EC 5.1.3.6). Catalysed by UDP-glucuronate 4-epimerase: FKV23_06365, FKV23_16740.
* 4-Amino-5-hydroxymethyl-2-methylpyrimidine => 4-Amino-2-methyl-5-(phosphooxymethyl)pyrimidine. ATP + 4-Amino-5-hydroxymethyl-2-methylpyrimidine <=> ADP + 4-Amino-2-methyl-5-(phosphooxymethyl)pyrimidine (R03471, EC 2.7.1.49). Catalysed by hydroxymethylpyrimidine/phosphomethylpyrimidine kinase: thiD.
* Enzyme N6-(dihydrolipoyl)lysine <=> Enzyme N6-(lipoyl)lysine. Enzyme N6-(dihydrolipoyl)lysine + NAD+ <=> Enzyme N6-(lipoyl)lysine + NADH + H+ (R07618, EC 1.8.1.4). Catalysed by dihydrolipoyl dehydrogenase: lpdA (FKV23_01985), lpdA (FKV23_07365).
* L-Methionine => S-Adenosyl-L-methionine. Orthophosphate + Diphosphate + S-Adenosyl-L-methionine <=> ATP + L-Methionine + H2O (R00177, EC 2.5.1.6). Catalysed by S-adenosylmethionine synthetase: FKV23_03425.
* Cob(I)alamin => Cobamide coenzyme. ATP + Cob(I)alamin <=> Triphosphate + Cobamide coenzyme (R01492, EC 2.5.1.17). Catalysed by cob(I)alamin adenosyltransferase: FKV23_12335; cob(I)alamin adenosyltransferase: cobO.
* Biopterin => Tetrahydrobiopterin. Tetrahydrobiopterin + 2 NADP+ <=> Biopterin + 2 NADPH + 2 H+ (R01812, EC 1.5.1.33). Catalysed by pteridine reductase: FKV23_01220.
* 3-(4-Hydroxyphenyl)pyruvate => Homogentisate. 3-(4-Hydroxyphenyl)pyruvate + Oxygen <=> Homogentisate + CO2 (R02521, EC 1.13.11.27). Catalysed by 4-hydroxyphenylpyruvate dioxygenase: hppD (FKV23_14070).
* Biopterin => 7,8-Dihydrobiopterin. 7,8-Dihydrobiopterin + NADP+ <=> Biopterin + NADPH + H+ (R12644, EC 1.5.1.33). Catalysed by pteridine reductase: FKV23_01220.
* 7,8-Dihydrobiopterin => Tetrahydrobiopterin. Tetrahydrobiopterin + NADP+ <=> 7,8-Dihydrobiopterin + NADPH + H+ (R11765, EC 1.5.1.3, 1.5.1.33). Catalysed by dihydrofolate reductase: FKV23_12380; pteridine reductase: FKV23_01220.
* THF-polyglutamate <=> THF-polyglutamate. ATP + THF-polyglutamate(n) + L-Glutamate <=> ADP + Orthophosphate + THF-polyglutamate(n+1) (R04241, EC 6.3.2.17). Catalysed by dihydrofolate synthase / folylpolyglutamate synthase: folC.

Name of this pathway: Biosynthesis of cofactors - Marilutibacter alkalisoli
KEGG pathway lyj01240

[Modules complete in this genome]
* Riboflavin biosynthesis, plants and bacteria, GTP => riboflavin/FMN/FAD (M00125)
* Tetrahydrofolate biosynthesis, GTP => THF (M00126)
* Adenine ribonucleotide biosynthesis, IMP => ADP,ATP (M00049)
* Pyrimidine ribonucleotide biosynthesis, UMP => UDP/UTP,CDP/CTP (M00052)
* Glutathione biosynthesis, glutamate => glutathione (M00118)
* Heme biosynthesis, plants and bacteria, glutamate => heme (M00121)
* Cobalamin biosynthesis, cobyrinate a,c-diamide => cobalamin (M00122)
* Biotin biosynthesis, pimeloyl-ACP/CoA => biotin (M00123)
* Pimeloyl-ACP biosynthesis, BioC-BioH pathway, malonyl-ACP => pimeloyl-ACP (M00572)
* Siroheme biosynthesis, glutamyl-tRNA => siroheme (M00846)
* Lipoic acid biosynthesis, plants and bacteria, octanoyl-ACP => dihydrolipoyl-E2/H (M00881)
* Molybdenum cofactor biosynthesis, GTP => molybdenum cofactor (M00880)
